Pathway: Metabolic pathways - Spodoptera litura (tobacco cutworm) (part 9 of 10)
KEGG pathway sliu01100
Organism: Spodoptera litura (tobacco cutworm) (Eukaryotes > Animals > Insects > Lepidoptera)
Derived from the reference map by orthology, which does not show that the pathway is active here.

Further reactions:
  CDP-diacylglycerol <=> Phosphatidylglycerophosphate. CDP-diacylglycerol + sn-Glycerol 3-phosphate <=> CMP + Phosphatidylglycerophosphate (R01801, EC 2.7.8.5). Catalysed by CDP-diacylglycerol---glycerol-3-phosphate 3-phosphatidyltransferase: PGS1 (111359411).
  CDP-diacylglycerol + Phosphatidylglycerol <=> Cardiolipin. Phosphatidylglycerol + CDP-diacylglycerol <=> Cardiolipin + CMP (R02030, EC 2.7.8.41). Catalysed by cardiolipin synthase (CMP-forming): CLS (111350418).
  D-Glucose 6-phosphate <=> D-Glucose. ATP + D-Glucose <=> ADP + D-Glucose 6-phosphate (R00299, EC 2.7.1.1). Catalysed by hexokinase: Hex-A, 111363485.
  D-Glucose 6-phosphate <=> D-Glucose. D-Glucose 6-phosphate + H2O <=> D-Glucose + Orthophosphate (R00303, EC 3.1.3.9). Catalysed by glucose-6-phosphatase: G6P.
  D-Glucose 6-phosphate <=> D-Fructose 6-phosphate (R00771, EC 5.3.1.9). Catalysed by glucose-6-phosphate isomerase: Pgi.
  D-Glucose 6-phosphate <=> 1D-myo-Inositol 3-phosphate (R07324, EC 5.5.1.4). Catalysed by myo-inositol-1-phosphate synthase: Inos (111353979).
  D-Ornithine <=> 5-Amino-2-oxopentanoic acid. D-Ornithine + H2O + Oxygen <=> 5-Amino-2-oxopentanoic acid + Ammonia + Hydrogen peroxide (R02457, EC 1.4.3.3). Catalysed by D-amino-acid oxidase: Daao2.
  GA2 <=> Asialo-GM1. UDP-D-galactose + GA2 <=> UDP + Asialo-GM1 (R05956, EC 2.4.1.62). Catalysed by ganglioside galactosyltransferase: LOC111351040.
  Lactosylceramide sulfate <=> Gangliotriaosylceramide-II3 sulfate. Gangliotriaosylceramide-II3 sulfate + H2O <=> Lactosylceramide sulfate + N-Acetyl-D-galactosamine (R12963, EC 3.2.1.52). Catalysed by hexosaminidase: Hexo1, 111356591, 111356708, Hexo2, 111364912.
  Glutathione <=> Cys-Gly. Glutathione + H2O <=> Cys-Gly + L-Glutamate (R00494, EC 3.4.19.13). Catalysed by gamma-glutamyltranspeptidase / glutathione hydrolase: 111352399, 111355861; gamma-glutamyltranspeptidase / glutathione hydrolase / leukotriene-C4 hydrolase: 111364970, 111365050.
  Cys-Gly <=> Glycine + L-Cysteine. Cys-Gly + H2O <=> L-Cysteine + Glycine (R00899, EC 3.4.11.1, 3.4.11.2). Catalysed by leucyl aminopeptidase: Dip-B (111360068); aminopeptidase N: 111355378, 111355379, 111355380, 111355382, Apn2 (111355383), 111355387, 111357085, 111362400; cytosol aminopeptidase: 111357721, S-Lap (111360752).
  Glutathione <=> (5-L-Glutamyl)-L-amino acid. Glutathione + L-Amino acid <=> Cys-Gly + (5-L-Glutamyl)-L-amino acid (R01262, EC 2.3.2.2). Catalysed by gamma-glutamyltranspeptidase / glutathione hydrolase: 111352399, 111355861; gamma-glutamyltranspeptidase / glutathione hydrolase / leukotriene-C4 hydrolase: 111364970, 111365050.
  (5-L-Glutamyl)-L-amino acid <=> 5-Oxoproline. (5-L-Glutamyl)-L-amino acid <=> 5-Oxoproline + L-Amino acid (R03749, EC 4.3.2.9). Catalysed by gamma-glutamylcyclotransferase: LOC111353181, LOC111353307, LOC111353384.
  Glutathione <=> R-S-Glutathione. RX + Glutathione <=> Halide + R-S-Glutathione (R03522, EC 2.5.1.18). Catalysed by glutathione S-transferase: 111347873, 111348827, 111348828, 111348844, 111349158, 111349159, 111349160, 111349356, 111349357, GSTo3 (111351376), 111351681, 111351682, 111351683, 111351684, 111352663, 111352669, GSTe6 (111355027), 111355915, GSTd2 (111355916), gfzf (111356006), GSTd1 (111356204), GSTe2 (111357178), 111357717, GSTo1 (111358895), GSTo2 (111359043), GSTt1 (111362252), 111364447, 111364724, 111364883, 111364904; prostaglandin-H2 D-isomerase / glutathione transferase: 111353755, 111353905, 111354038, 111356016, 111356033, 111356101.
  R-S-Glutathione <=> R-S-Cysteinylglycine. R-S-Glutathione + H2O <=> R-S-Cysteinylglycine + L-Glutamate (R03916, EC 2.3.2.2). Catalysed by gamma-glutamyltranspeptidase / glutathione hydrolase: 111352399, 111355861; gamma-glutamyltranspeptidase / glutathione hydrolase / leukotriene-C4 hydrolase: 111364970, 111365050.
  R-S-Cysteinylglycine <=> S-Substituted L-cysteine. R-S-Cysteinylglycine + H2O <=> S-Substituted L-cysteine + Glycine (R04951, EC 3.4.11.1, 3.4.11.2). Catalysed by leucyl aminopeptidase: Dip-B; aminopeptidase N: 111355378, 111355379, 111355380, 111355382, Apn2, 111355387, 111357085, 111362400; cytosol aminopeptidase: 111357721, S-Lap.
  Glutathione <=> 5-Oxoproline + Cys-Gly. Glutathione <=> Cys-Gly + 5-Oxoproline (R11861, EC 4.3.2.7). Catalysed by glutathione-specific gamma-glutamylcyclotransferase: LOC111348821 (111348821), LOC111348930 (111348930).
  Glutathione disulfide <=> Glutathione. Insulin + 2 Glutathione <=> Reduced insulin + Glutathione disulfide (R02824, EC 1.8.4.2). Catalysed by protein-disulfide reductase (glutathione): 111348724.
  Glutathione disulfide <=> Glutathione. Lipid hydroperoxide + 2 Glutathione <=> Lipid + Glutathione disulfide + 2 H2O (R03167, EC 1.11.1.12). Catalysed by phospholipid-hydroperoxide glutathione peroxidase: 111357572, 111357612.
  Glutathione disulfide <=> Glutathione. Protein dithiol + Glutathione disulfide <=> Protein disulfide + 2 Glutathione (R03915, EC 1.8.4.2). Catalysed by protein-disulfide reductase (glutathione): 111348724.
  Glutathione disulfide <=> Glutathione. 2 Glutathione + ROOH <=> Glutathione disulfide + H2O + ROH (R12578, EC 1.11.1.27). Catalysed by peroxiredoxin 6: Prx6a.
  Paragloboside <=> IV4Gala-nLc4-Cer. UDP-D-galactose + Paragloboside <=> UDP + IV4Gala-nLc4-Cer (R11375, EC 2.4.1.228). Catalysed by lactosylceramide 4-alpha-galactosyltransferase: 111348404, 111359776, 111361926, 111361951.
  Dolichyl diphosphate <=> Dolichyl phosphate. Dolichyl diphosphate + H2O <=> Dolichyl phosphate + Orthophosphate (R01004, EC 3.6.1.43). Catalysed by dolichyldiphosphatase: LOC111352442 (111352442).
  Peptide <=> L-Proline. Peptide + H2O <=> L-Proline + Peptide (R00135, EC 3.4.11.5). Catalysed by cytosol aminopeptidase: 111357721, S-Lap.
  Pyridoxal <=> Pyridoxal phosphate. Pyridoxal phosphate + H2O <=> Pyridoxal + Orthophosphate (R00173, EC 3.1.3.74). Catalysed by pyridoxal phosphate phosphatase PHOSPHO2: 111362570.
  L-Asparagine <=> L-Aspartate. L-Asparagine + H2O <=> L-Aspartate + Ammonia (R00485, EC 3.5.1.1). Catalysed by L-asparaginase / beta-aspartyl-peptidase: 111359401.
  L-Asparagine <=> L-Aspartate. ATP + L-Aspartate + L-Glutamine + H2O <=> AMP + Diphosphate + L-Asparagine + L-Glutamate (R00578, EC 6.3.5.4). Catalysed by asparagine synthase (glutamine-hydrolysing): AsnS (111361994).
  IDP <=> IMP. IDP + H2O <=> IMP + Orthophosphate (R00961, EC 3.6.1.6). Catalysed by ectonucleoside triphosphate diphosphohydrolase 5/6: NTPase; soluble calcium-activated nucleotidase 1: 111363441.
  ITP <=> IMP. ITP + H2O <=> IMP + Diphosphate (R00720, EC 3.6.1.66). Catalysed by XTP/dITP diphosphohydrolase: 111349890, 111352556.
  ITP <=> IDP. ATP + IDP <=> ADP + ITP (R00722, EC 2.7.4.6). Catalysed by nucleoside-diphosphate kinase: 111353187, nmdyn-D7, 111353302, 111353981, awd; adenylate/nucleoside-diphosphate kinase: 111351889.
  Ethanol <=> Acetaldehyde. Ethanol + NADP+ <=> Acetaldehyde + NADPH + H+ (R00746, EC 1.1.1.2). Catalysed by alcohol dehydrogenase (NADP+): 111350459.
  Ethanol <=> Acetaldehyde. Ethanol + NAD+ <=> Acetaldehyde + NADH + H+ (R00754, EC 1.1.1.1). Catalysed by S-(hydroxymethyl)glutathione dehydrogenase / alcohol dehydrogenase: Fdh.
  D-Sorbitol <=> D-Fructose. D-Sorbitol + NAD+ <=> D-Fructose + NADH + H+ (R00875, EC 1.1.1.14). Catalysed by L-iditol 2-dehydrogenase: 111354967, 111355257.
  P1,P4-Bis(5'-uridyl) tetraphosphate <=> UTP. P1,P4-Bis(5'-uridyl) tetraphosphate + H2O <=> UTP + UMP (R00969, EC 3.6.1.17). Catalysed by bis(5'-nucleosidyl)-tetraphosphatase: Apf.
  Dolichyl phosphate D-mannose <=> GDP-mannose + Dolichyl phosphate. GDP-mannose + Dolichyl phosphate <=> GDP + Dolichyl phosphate D-mannose (R01009, EC 2.4.1.83). Catalysed by dolichol-phosphate mannosyltransferase: Dpm1 (111351037); dolichol-phosphate mannosyltransferase subunit 3: 111355062.
  D-Ribose <=> D-Ribose 5-phosphate. ATP + D-Ribose <=> ADP + D-Ribose 5-phosphate (R01051, EC 2.7.1.15). Catalysed by ribokinase: 111356718.
  ADP-ribose <=> D-Ribose 5-phosphate. ADP-ribose + H2O <=> AMP + D-Ribose 5-phosphate (R01054, EC 3.6.1.13). Catalysed by ADP-ribose diphosphatase: 111347781.
  Histamine <=> L-Histidine. L-Histidine <=> Histamine + CO2 (R01167, EC 4.1.1.22). Catalysed by histidine decarboxylase: Hdc (111349931).
  P1,P4-Bis(5'-guanosyl) tetraphosphate <=> GTP. P1,P4-Bis(5'-guanosyl) tetraphosphate + H2O <=> GTP + GMP (R01232, EC 3.6.1.17). Catalysed by bis(5'-nucleosidyl)-tetraphosphatase: Apf.
  2-Oxosuccinamate <=> Oxaloacetate. 2-Oxosuccinamate + H2O <=> Oxaloacetate + Ammonia (R00348, EC 3.5.1.3). Catalysed by omega-amidase: 111355192.
  Acyl-[acyl-carrier protein] <=> trans-2,3-Dehydroacyl-[acyl-carrier protein]. Acyl-[acyl-carrier protein] + NADP+ <=> trans-2,3-Dehydroacyl-[acyl-carrier protein] + NADPH + H+ (R01404, EC 1.3.1.-). Catalysed by fatty acid synthase, animal type: 111356608, 111356850, FASN1, 111359981, 111360101, 111360159, 111360201, 111360202, 111360472; mitochondrial enoyl-[acyl-carrier protein] reductase / trans-2-enoyl-CoA reductase: 111353716, 111354050.
  D-Xylose <=> D-Xylonolactone. D-Xylose + NADP+ <=> D-Xylonolactone + NADPH + H+ (R01430, EC 1.1.1.179). Catalysed by dihydrodiol dehydrogenase / D-xylose 1-dehydrogenase (NADP): 111352846, 111352965, 111353256, 111356690.
  D-Xylose <=> Xylitol. Xylitol + NADP+ <=> D-Xylose + NADPH + H+ (R01431, EC 1.1.1.21). Catalysed by aldehyde reductase: 111351324, 111351422, 111359427.
  D-Xylose <=> D-Xylulose (R01432, EC 5.3.1.5). Catalysed by xylose isomerase: 111359236.
  Deoxycytidine <=> dCMP. dCMP + H2O <=> Deoxycytidine + Orthophosphate (R01664, EC 3.1.3.5, 3.1.3.89). Catalysed by 5'-nucleotidase: LOC111351020, Nt5b; 5'-deoxynucleotidase: 111353148.
  Deoxycytidine <=> dCMP. ATP + Deoxycytidine <=> ADP + dCMP (R01666, EC 2.7.1.145). Catalysed by deoxynucleoside kinase: 111353352, 111359721.
  Pyridoxal <=> Pyridoxamine. Pyridoxamine + H2O + Oxygen <=> Pyridoxal + Ammonia + Hydrogen peroxide (R01710, EC 1.4.3.5). Catalysed by pyridoxamine 5'-phosphate oxidase: Pnpo.
  Pyridoxal <=> Pyridoxine. Pyridoxine + Oxygen <=> Pyridoxal + Hydrogen peroxide (R01711, EC 1.4.3.5). Catalysed by pyridoxamine 5'-phosphate oxidase: Pnpo.
  (R)-S-Lactoylglutathione <=> (R)-Lactate. (R)-S-Lactoylglutathione + H2O <=> Glutathione + (R)-Lactate (R01736, EC 3.1.2.6). Catalysed by hydroxyacylglutathione hydrolase: tzn (111359291).
  D-Sorbitol <=> alpha-D-Glucose. D-Sorbitol + NADP+ <=> alpha-D-Glucose + NADPH + H+ (R01787, EC 1.1.1.21). Catalysed by aldehyde reductase: 111351324, 111351422, 111359427.
  Sedoheptulose <=> Sedoheptulose 7-phosphate. ATP + Sedoheptulose <=> ADP + Sedoheptulose 7-phosphate (R01844, EC 2.7.1.14). Catalysed by sedoheptulokinase: 111353844.
  D-Glucosamine <=> D-Glucosamine 6-phosphate. ATP + D-Glucosamine <=> ADP + D-Glucosamine 6-phosphate (R01961, EC 2.7.1.1). Catalysed by hexokinase: Hex-A, 111363485.
  Imidazole-4-acetaldehyde <=> Imidazole-4-acetate. Imidazole-4-acetaldehyde + NAD+ + H2O <=> Imidazole-4-acetate + NADH + H+ (R04065, EC 1.2.1.3). Catalysed by aldehyde dehydrogenase (NAD+): 111348281, 111348354, Aldh; aldehyde dehydrogenase family 7 member A1: Aldh7A1.
  N-Methylhistamine <=> Methylimidazole acetaldehyde. N-Methylhistamine + H2O + Oxygen <=> Methylimidazole acetaldehyde + Ammonia + Hydrogen peroxide (R04674, EC 1.4.3.4). Catalysed by monoamine oxidase: shps.
  Methylimidazole acetaldehyde <=> Methylimidazoleacetic acid. Methylimidazole acetaldehyde + NAD+ + H2O <=> Methylimidazoleacetic acid + NADH + H+ (R04996, EC 1.2.1.5). Catalysed by aldehyde dehydrogenase (NAD(P)+): 111350235.
  5alpha-Pregnane-3,20-dione <=> Progesterone. 5alpha-Pregnane-3,20-dione + NADP+ <=> Progesterone + NADPH + H+ (R02208, EC 1.3.1.22). Catalysed by 3-oxo-5-alpha-steroid 4-dehydrogenase 3 / polyprenol reductase: 111358405.
  Arachidonate <=> Phosphatidylcholine. Phosphatidylcholine + H2O <=> 1-Acyl-sn-glycero-3-phosphocholine + Arachidonate (R01317, EC 3.1.1.4). Catalysed by secretory phospholipase A2: LOC111351175, LOC111351264, GXIVsPLA2, LOC111356099; phospholipase B1, membrane-associated: LOC111355754; calcium-independent phospholipase A2: iPLA2-VIA.
  Prostaglandin D2 <=> Prostaglandin H2. Prostaglandin H2 <=> Prostaglandin D2 (R02266, EC 5.3.99.2). Catalysed by prostaglandin-H2 D-isomerase / glutathione transferase: 111353755, 111353905, 111354038, 111356016, 111356033, 111356101.
  Nicotinamide-beta-riboside <=> Nicotinamide. Nicotinamide-beta-riboside + Orthophosphate <=> Nicotinamide + alpha-D-Ribose 1-phosphate (R02294, EC 2.4.2.1). Catalysed by purine-nucleoside phosphorylase: 111358893.
  Nicotinamide-beta-riboside <=> Nicotinamide D-ribonucleotide. Nicotinamide D-ribonucleotide + H2O <=> Nicotinamide-beta-riboside + Orthophosphate (R02323, EC 3.1.3.5). Catalysed by 5'-nucleotidase: LOC111351020, Nt5b.
  Nicotinamide D-ribonucleotide <=> NAD+. ATP + Nicotinamide D-ribonucleotide <=> Diphosphate + NAD+ (R00137, EC 2.7.7.1, 2.7.7.18). Catalysed by nicotinamide mononucleotide adenylyltransferase: Nmnat.
  Nicotinamide-beta-riboside <=> Nicotinamide D-ribonucleotide. ATP + Nicotinamide-beta-riboside <=> ADP + Nicotinamide D-ribonucleotide (R02324, EC 2.7.1.22). Catalysed by nicotinamide/nicotinate riboside kinase: 111364822.
  Bilirubin <=> Bilirubin beta-diglucuronide. 2 UDP-glucuronate + Bilirubin <=> 2 UDP + Bilirubin beta-diglucuronide (R02389, EC 2.4.1.17). Catalysed by glucuronosyltransferase: 111347869, 111347870, UGT46A2, 111348316, 111348789, 111348803, 111348848, 111348859, 111348860, 111348863, 111348883, 111348884, 111348925, 111349001, 111349042, Ugt2, UGT47A1, 111351433, 111351448, UGT48C1, 111355676, 111355746, 111355824, UGT42B1, UGT43B1, 111356736, UGT44A1, 111363949, 111364507, 111364508, 111364509, 111364510, 111364511, 111364512, 111364513, 111364537, 111364538, 111364541, 111364771, 111364777, 111364779, 111364812, 111364813.
  Bilirubin <=> Biliverdin. Bilirubin + NAD+ <=> Biliverdin + NADH + H+ (R02391, EC 1.3.1.24). Catalysed by biliverdin reductase / flavin reductase: 111350206.
  Bilirubin <=> Biliverdin. Bilirubin + NADP+ <=> Biliverdin + NADPH + H+ (R02393, EC 1.3.1.24). Catalysed by biliverdin reductase / flavin reductase: 111350206.
  Cysteamine <=> Hypotaurine. Cysteamine + Oxygen <=> Hypotaurine (R02467, EC 1.13.11.19). Catalysed by cysteamine dioxygenase: 111357250.
  Deoxyuridine <=> dUMP. ATP + Deoxyuridine <=> ADP + dUMP (R02099, EC 2.7.1.145). Catalysed by deoxynucleoside kinase: 111353352, 111359721.
  Deoxyuridine <=> dUMP. dUMP + H2O <=> Deoxyuridine + Orthophosphate (R02102, EC 3.1.3.5, 3.1.3.89). Catalysed by 5'-nucleotidase: LOC111351020, Nt5b; 5'-deoxynucleotidase: 111353148.
  Deoxyuridine <=> Uracil. Deoxyuridine + Orthophosphate <=> Uracil + 2-Deoxy-D-ribose 1-phosphate (R02484, EC 2.4.2.3, 2.4.2.1). Catalysed by uridine phosphorylase: 111348263, 111364810; purine-nucleoside phosphorylase: 111358893.
  Cinnamoyl-CoA <=> trans-Cinnamate. ATP + trans-Cinnamate + CoA <=> AMP + Diphosphate + Cinnamoyl-CoA (R02255, EC 6.2.1.12). Catalysed by 4-coumarate--CoA ligase: 111350311, 111356669, 111356670, 111360358, 111362338.
  (R)-Lactaldehyde <=> Methylglyoxal. (R)-Lactaldehyde + NAD+ <=> Methylglyoxal + NADH + H+ (R02527, EC 1.1.1.79). Catalysed by glyoxylate/hydroxypyruvate reductase: LOC111354083.
  (R)-S-Lactoylglutathione <=> Methylglyoxal. (R)-S-Lactoylglutathione <=> Glutathione + Methylglyoxal (R02530, EC 4.4.1.5). Catalysed by lactoylglutathione lyase: Glo1 (111357999).
  Prostaglandin F2alpha <=> Prostaglandin E2. Prostaglandin F2alpha + NADP+ <=> Prostaglandin E2 + NADPH + H+ (R02581, EC 1.1.1.184, 1.1.1.189). Catalysed by carbonyl reductase 1: 111350869, 111351692, 111352484, 111352733, 111352744, 111361909, 111361916, 111364424; carbonyl reductase 3: 111364465, 111364486.
  Prostaglandin E2 <=> Prostaglandin H2. Prostaglandin H2 <=> Prostaglandin E2 (R02265, EC 5.3.99.3). Catalysed by microsomal prostaglandin-E synthase 2: Su(P) (111360792); cytosolic prostaglandin-E synthase: 111356249, 111357144.
  N-Trimethyl-2-aminoethylphosphonate <=> CMP-N-trimethyl-2-aminoethylphosphonate. CTP + N-Trimethyl-2-aminoethylphosphonate <=> Diphosphate + CMP-N-trimethyl-2-aminoethylphosphonate (R02590, EC 2.7.7.15). Catalysed by choline-phosphate cytidylyltransferase: 111352707.
  CMP-N-trimethyl-2-aminoethylphosphonate <=> Diacylglyceryl-N-trimethyl-2-aminoethylphosphonate. CMP-N-trimethyl-2-aminoethylphosphonate + 1,2-Diacyl-sn-glycerol <=> CMP + Diacylglyceryl-N-trimethyl-2-aminoethylphosphonate (R04922, EC 2.7.8.2). Catalysed by choline/ethanolamine phosphotransferase: bbc.
  beta-D-Fructose 2,6-bisphosphate <=> beta-D-Fructose 6-phosphate. beta-D-Fructose 2,6-bisphosphate + H2O <=> beta-D-Fructose 6-phosphate + Orthophosphate (R02731, EC 3.1.3.46). Catalysed by 6-phosphofructo-2-kinase / fructose-2,6-biphosphatase 3: 111362727.
  beta-D-Fructose 6-phosphate <=> alpha-D-Glucose 6-phosphate. alpha-D-Glucose 6-phosphate <=> beta-D-Fructose 6-phosphate (R02740, EC 5.3.1.9). Catalysed by glucose-6-phosphate isomerase: Pgi.
  2-Deoxy-D-ribose 1-phosphate <=> 2-Deoxy-D-ribose 5-phosphate (R02749, EC 5.4.2.7). Catalysed by phosphoglucomutase / phosphopentomutase: Pgm2a.
  2-Deoxy-D-ribose 5-phosphate <=> D-Glyceraldehyde 3-phosphate. 2-Deoxy-D-ribose 5-phosphate <=> D-Glyceraldehyde 3-phosphate + Acetaldehyde (R01066, EC 4.1.2.4). Catalysed by deoxyribose-phosphate aldolase: Dera (111349329).
  2-Deoxy-D-ribose 5-phosphate <=> Deoxyribose. 2-Deoxy-D-ribose 5-phosphate + ADP <=> Deoxyribose + ATP (R02750, EC 2.7.1.15). Catalysed by ribokinase: 111356718.
  P1,P4-Bis(5'-xanthosyl) tetraphosphate <=> XTP. P1,P4-Bis(5'-xanthosyl) tetraphosphate + H2O <=> XTP + Xanthosine 5'-phosphate (R02805, EC 3.6.1.17). Catalysed by bis(5'-nucleosidyl)-tetraphosphatase: Apf.
  XTP <=> Xanthosine 5'-phosphate. XTP + H2O <=> Xanthosine 5'-phosphate + Diphosphate (R02720, EC 3.6.1.66). Catalysed by XTP/dITP diphosphohydrolase: 111349890, 111352556.
  5-Hydroxyindoleacetaldehyde <=> Serotonin. Serotonin + H2O + Oxygen <=> 5-Hydroxyindoleacetaldehyde + Ammonia + Hydrogen peroxide (R02908, EC 1.4.3.4). Catalysed by monoamine oxidase: shps.
  Pantetheine <=> Pantetheine 4'-phosphate. ATP + Pantetheine <=> ADP + Pantetheine 4'-phosphate (R02971, EC 2.7.1.33). Catalysed by type II pantothenate kinase: fbl, 111353731.
  Leukotriene B4 <=> Leukotriene A4. Leukotriene A4 + H2O <=> Leukotriene B4 (R03057, EC 3.3.2.6). Catalysed by leukotriene-A4 hydrolase: LOC111357940 (111357940).
  5(S)-HPETE <=> 5(S)-HETE. 2 Glutathione + 5(S)-HPETE <=> Glutathione disulfide + 5(S)-HETE + H2O (R07034, EC 1.11.1.12). Catalysed by phospholipid-hydroperoxide glutathione peroxidase: 111357572, 111357612.
  3-Mercaptolactate <=> Mercaptopyruvate. 3-Mercaptolactate + NAD+ <=> Mercaptopyruvate + NADH + H+ (R03104, EC 1.1.1.27). Catalysed by L-lactate dehydrogenase: 111360692.
  4-Trimethylammoniobutanal <=> 4-Trimethylammoniobutanoate. 4-Trimethylammoniobutanal + NAD+ + H2O <=> 4-Trimethylammoniobutanoate + NADH + H+ (R03283, EC 1.2.1.3). Catalysed by aldehyde dehydrogenase (NAD+): 111348281, 111348354, Aldh; aldehyde dehydrogenase family 7 member A1: Aldh7A1.
  4-Trimethylammoniobutanoate <=> Carnitine. 4-Trimethylammoniobutanoate + 2-Oxoglutarate + Oxygen <=> Carnitine + Succinate + CO2 (R02397, EC 1.14.11.1). Catalysed by gamma-butyrobetaine dioxygenase: 111353505, Tmlh (111358694).
  Pseudouridine <=> Pseudouridine 5'-phosphate. ATP + Pseudouridine <=> ADP + Pseudouridine 5'-phosphate (R03315, EC 2.7.1.83). Catalysed by pseudouridylate synthase / pseudouridine kinase: 111352610.
  Protein lysine <=> Procollagen 5-hydroxy-L-lysine. Protein lysine + 2-Oxoglutarate + Oxygen <=> Procollagen 5-hydroxy-L-lysine + Succinate + CO2 (R03376, EC 1.14.11.4). Catalysed by procollagen-lysine,2-oxoglutarate 5-dioxygenase, invertebrate: Plod (111360714).
  Procollagen 5-hydroxy-L-lysine <=> 5-(D-Galactosyloxy)-L-lysine-procollagen. UDP-alpha-D-galactose + Procollagen 5-hydroxy-L-lysine <=> UDP + 5-(D-Galactosyloxy)-L-lysine-procollagen (R03380, EC 2.4.1.50). Catalysed by collagen beta-1,O-galactosyltransferase: Cap-d3 (111360912).
  L-Hydroxylysine <=> 5-Phosphooxy-L-lysine. GTP + L-Hydroxylysine <=> GDP + 5-Phosphooxy-L-lysine (R03378, EC 2.7.1.81). Catalysed by hydroxylysine kinase: 111364759.
  1-(1-Alkenyl)-sn-glycero-3-phosphoethanolamine <=> sn-Glycero-3-phosphoethanolamine. 1-(1-Alkenyl)-sn-glycero-3-phosphoethanolamine + H2O <=> Aldehyde + sn-Glycero-3-phosphoethanolamine (R03415, EC 3.3.2.2). Catalysed by alkenylglycerophosphocholine hydrolase: LOC111354585 (111354585).
  1D-myo-Inositol 3,4,5,6-tetrakisphosphate <=> 1D-myo-Inositol 1,3,4,5,6-pentakisphosphate. ATP + 1D-myo-Inositol 3,4,5,6-tetrakisphosphate <=> ADP + 1D-myo-Inositol 1,3,4,5,6-pentakisphosphate (R03479, EC 2.7.1.134). Catalysed by inositol-1,3,4-trisphosphate 5/6-kinase / inositol-tetrakisphosphate 1-kinase: LOC111356499.
  Phylloquinone <=> Vitamin K1 epoxide. Phylloquinone + Oxidized dithiothreitol + H2O <=> Vitamin K1 epoxide + Dithiothreitol (R03511, EC 1.17.4.4). Catalysed by vitamin-K-epoxide reductase (warfarin-sensitive): Vkor (111347859).
  Vitamin K1 epoxide <=> Phylloquinol. Gla protein + Vitamin K1 epoxide + H2O <=> Gla protein precursor + Phylloquinol + CO2 + Oxygen (R05144, EC 4.1.1.90). Catalysed by vitamin K-dependent gamma-carboxylase: 111349422.
  2-Hydroxyglutarate <=> 2-Oxoglutarate. 2-Hydroxyglutarate + FAD <=> 2-Oxoglutarate + FADH2 (R03534, EC 1.1.99.2). Catalysed by 2-hydroxyglutarate dehydrogenase: L2HGDH (111348308).
  Carbamate <=> Carbamoyl phosphate. ATP + Carbamate <=> ADP + Carbamoyl phosphate (R01395, EC 6.3.5.5). Catalysed by carbamoyl-phosphate synthase / aspartate carbamoyltransferase / dihydroorotase: rudimentary.
  Hydrogen selenide <=> Selenophosphoric acid. ATP + Hydrogen selenide + H2O <=> AMP + Selenophosphoric acid + Orthophosphate (R03595, EC 2.7.9.3). Catalysed by selenide, water dikinase: Sps1 (111364418).
  Linoleate <=> Phosphatidylcholine. Phosphatidylcholine + H2O <=> 1-Acyl-sn-glycero-3-phosphocholine + Linoleate (R07064, EC 3.1.1.4). Catalysed by secretory phospholipase A2: LOC111351175, LOC111351264, GXIVsPLA2, LOC111356099; phospholipase B1, membrane-associated: LOC111355754; calcium-independent phospholipase A2: iPLA2-VIA.
  Glutaminyl-tRNA <=> L-Glutamine. ATP + L-Glutamine + tRNA(Gln) <=> AMP + Diphosphate + Glutaminyl-tRNA (R03652, EC 6.1.1.18). Catalysed by glutaminyl-tRNA synthetase: GlnRS (111358517).
  L-Dopachrome <=> 5,6-Dihydroxyindole-2-carboxylate (R03673, EC 5.3.3.12). Catalysed by dopachrome tautomerase: Y-fa (111359817), Y-fb (111359823).
  5,6-Dihydroxyindole <=> Indole-5,6-quinone. 2 5,6-Dihydroxyindole + Oxygen <=> 2 Indole-5,6-quinone + 2 H2O (R04884, EC 1.14.18.1). Catalysed by tyrosinase: PPO1.
  2-Dehydro-3-deoxy-L-fuconate <=> L-Fuconate. L-Fuconate <=> 2-Dehydro-3-deoxy-L-fuconate + H2O (R03688, EC 4.2.1.68). Catalysed by L-fuconate dehydratase: 111353035.
  Aminoacetone <=> Methylglyoxal. Aminoacetone + H2O + Oxygen <=> Methylglyoxal + Ammonia + Hydrogen peroxide (R02529, EC 1.4.3.4). Catalysed by monoamine oxidase: shps.
  Tryparedoxin <=> Tryparedoxin disulfide. 2'-Deoxyribonucleoside diphosphate + Tryparedoxin disulfide + H2O <=> Ribonucleoside diphosphate + Tryparedoxin (R08363, EC 1.17.4.1). Catalysed by ribonucleoside-diphosphate reductase subunit M1: RnrL; ribonucleoside-diphosphate reductase subunit M2: RnrS.
  Protein lysine <=> Protein N6-methyl-L-lysine. Protein lysine + S-Adenosyl-L-methionine <=> Protein N6-methyl-L-lysine + S-Adenosyl-L-homocysteine (R03875, EC 2.1.1.354, 2.1.1.355, 2.1.1.356, 2.1.1.357, 2.1.1.359, 2.1.1.360, 2.1.1.361, 2.1.1.367). Catalysed by [histone H3]-lysine9 N-methyltransferase (ecotropic virus integration site 1 protein): 111353764; [histone H3]-lysine4 N-trimethyltransferase ASH1L: ash1 (111355120); [histone H3]-lysine4 N-trimethyltransferase MLL1: trx (111348698); [histone H3]-lysine4 N-trimethyltransferase MLL3: 111355468; [histone H3]-lysine4 N-trimethyltransferase MLL5: upSET (111361985); [histone H3]-lysine9 N-trimethyltransferase SUV39H: Eif2g (111357390); [histone H3]-lysine9 N-trimethyltransferase EHMT: G9a (111355265); [histone H3]-lysine4 N-trimethyltransferase SETD1: Set1 (111360021); [histone H3]-lysine36 N-trimethyltransferase: Set2 (111352338); [histone H3]-lysine4/36 N-trimethyltransferase SMYD: Smyd3 (111354960); [histone H3]-lysine79 N-trimethyltransferase: gpp (111353544); [histone H4]-lysine20 N-methyltransferase SETD8: Set8 (111360462); [histone H3]-lysine27 N-trimethyltransferase EZH2: E(z) (111358949); [histone H3]-lysine36 N-dimethyltransferase SETMAR: 111354948; [histone H3]-lysine36 N-dimethyltransferase NSD1: LOC111357044 (111357044); [histone H4]-lysine20 N-methyltransferase PRDM6: 111360948.
  Protein N6-methyl-L-lysine <=> Protein N6,N6-dimethyl-L-lysine. S-Adenosyl-L-methionine + Protein N6-methyl-L-lysine <=> S-Adenosyl-L-homocysteine + Protein N6,N6-dimethyl-L-lysine (R04866, EC 2.1.1.354, 2.1.1.355, 2.1.1.356, 2.1.1.357, 2.1.1.359, 2.1.1.360, 2.1.1.362). Catalysed by [histone H3]-lysine4 N-trimethyltransferase ASH1L: ash1; [histone H3]-lysine4 N-trimethyltransferase MLL1: trx; [histone H3]-lysine4 N-trimethyltransferase MLL3: 111355468; [histone H3]-lysine4 N-trimethyltransferase MLL5: upSET; [histone H3]-lysine9 N-trimethyltransferase SUV39H: Eif2g; [histone H3]-lysine9 N-trimethyltransferase EHMT: G9a; [histone H3]-lysine4 N-trimethyltransferase SETD1: Set1; [histone H3]-lysine36 N-trimethyltransferase: Set2; [histone H3]-lysine4/36 N-trimethyltransferase SMYD: Smyd3; [histone H3]-lysine79 N-trimethyltransferase: gpp; [histone H4]-N-methyl-L-lysine20 N-methyltransferase: Hmt4-20 (111358317); [histone H3]-lysine27 N-trimethyltransferase EZH2: E(z); [histone H3]-lysine36 N-dimethyltransferase SETMAR: 111354948; [histone H3]-lysine36 N-dimethyltransferase NSD1: LOC111357044.
  Protein N6,N6-dimethyl-L-lysine <=> Protein N6,N6,N6-trimethyl-L-lysine. S-Adenosyl-L-methionine + Protein N6,N6-dimethyl-L-lysine <=> S-Adenosyl-L-homocysteine + Protein N6,N6,N6-trimethyl-L-lysine (R04867, EC 2.1.1.354, 2.1.1.355, 2.1.1.356, 2.1.1.359, 2.1.1.360, 2.1.1.366). Catalysed by [histone H3]-lysine4 N-trimethyltransferase ASH1L: ash1; [histone H3]-lysine4 N-trimethyltransferase MLL1: trx; [histone H3]-lysine4 N-trimethyltransferase MLL3: 111355468; [histone H3]-lysine4 N-trimethyltransferase MLL5: upSET; [histone H3]-lysine9 N-trimethyltransferase SUV39H: Eif2g; [histone H3]-lysine9 N-trimethyltransferase EHMT: G9a; [histone H3]-N6,N6-dimethyl-lysine9 N-methyltransferase: 111354717, 111354836; [histone H3]-lysine4 N-trimethyltransferase SETD1: Set1; [histone H3]-lysine36 N-trimethyltransferase: Set2; [histone H3]-lysine4/36 N-trimethyltransferase SMYD: Smyd3; [histone H3]-lysine79 N-trimethyltransferase: gpp; [histone H3]-lysine27 N-trimethyltransferase EZH2: E(z); [histone H3]-lysine36 N-dimethyltransferase NSD1: LOC111357044.
  Glutaminyl-tRNA <=> L-Glutamyl-tRNA(Gln). Glutaminyl-tRNA + L-Glutamate + Orthophosphate + ADP <=> L-Glutamyl-tRNA(Gln) + L-Glutamine + ATP + H2O (R03905, EC 6.3.5.7). Catalysed by aspartyl-tRNA(Asn)/glutamyl-tRNA(Gln) amidotransferase subunit A: GatA (111357169); aspartyl-tRNA(Asn)/glutamyl-tRNA(Gln) amidotransferase subunit B: 111363002; aspartyl-tRNA(Asn)/glutamyl-tRNA(Gln) amidotransferase subunit C: 111359738.
  3-Hydroxyisovaleryl-CoA <=> 3-Methylcrotonyl-CoA. 3-Hydroxyisovaleryl-CoA <=> 3-Methylcrotonyl-CoA + H2O (R04137, EC 4.2.1.17). Catalysed by enoyl-CoA hydratase: Echs1; enoyl-CoA hydratase / long-chain 3-hydroxyacyl-CoA dehydrogenase: Mtpalpha.
  2-Acyl-1-alkyl-sn-glycero-3-phosphate <=> 1-Alkyl-2-acylglycerol. 2-Acyl-1-alkyl-sn-glycero-3-phosphate + H2O <=> 1-Alkyl-2-acylglycerol + Orthophosphate (R04162, EC 3.1.3.4). Catalysed by phospholipid phosphatase: LOC111348337, LOC111349144, LOC111349198, LOC111349255, LOC111350284, LOC111364734.
  Globoside <=> alpha-D-Galactosyl-(1->4)-beta-D-galactosyl-(1->4)-beta-D-glucosyl-(1<->1)-ceramide. alpha-D-Galactosyl-(1->4)-beta-D-galactosyl-(1->4)-beta-D-glucosyl-(1<->1)-ceramide + N-Acetyl-D-galactosamine <=> Globoside + H2O (R04184, EC 3.2.1.52). Catalysed by hexosaminidase: Hexo1, 111356591, 111356708, Hexo2, 111364912.
  (2S,3S)-3-Hydroxy-2-methylbutanoyl-CoA <=> 2-Methylacetoacetyl-CoA. (2S,3S)-3-Hydroxy-2-methylbutanoyl-CoA + NAD+ <=> 2-Methylacetoacetyl-CoA + NADH + H+ (R04203, EC 1.1.1.178, 1.1.1.35). Catalysed by 3-hydroxyacyl-CoA dehydrogenase: 111354200; 3-hydroxyacyl-CoA dehydrogenase / 3-hydroxy-2-methylbutyryl-CoA dehydrogenase: 111348796, 111360581.
  (2S,3S)-3-Hydroxy-2-methylbutanoyl-CoA <=> 2-Methylbut-2-enoyl-CoA. (2S,3S)-3-Hydroxy-2-methylbutanoyl-CoA <=> 2-Methylbut-2-enoyl-CoA + H2O (R04204, EC 4.2.1.17). Catalysed by enoyl-CoA hydratase: Echs1; enoyl-CoA hydratase / long-chain 3-hydroxyacyl-CoA dehydrogenase: Mtpalpha.
